Pathway: Citrate cycle (TCA cycle) - Citrobacter sp. LUTT5
KEGG pathway citr00020
Organism: Citrobacter sp. LUTT5 (Prokaryotes > Bacteria > Enterobacteria > Citrobacter)
The steps and any description are KEGG's general ones. This genome's genes are matched to them by orthology.
Only part of this genome's gene assignments is listed here.
Class: Metabolism > Carbohydrate metabolism

Citrate cycle, second carbon oxidation, 2-oxoglutarate => oxaloacetate (module M00011, complete in this genome):
Step 1: 2-Oxoglutarate + Enzyme N6-(lipoyl)lysine => [Dihydrolipoyllysine-residue succinyltransferase] S-succinyldihydrolipoyllysine. 2-Oxoglutarate + Thiamin diphosphate <=> 3-Carboxy-1-hydroxypropyl-ThPP + CO2 (R00621, EC 1.2.4.2). Catalysed by 2-oxoglutarate dehydrogenase E1 component: sucA (GUC46_16305). Then: 3-Carboxy-1-hydroxypropyl-ThPP + Enzyme N6-(lipoyl)lysine <=> [Dihydrolipoyllysine-residue succinyltransferase] S-succinyldihydrolipoyllysine + Thiamin diphosphate (R03316, EC 1.2.4.2). Catalysed by 2-oxoglutarate dehydrogenase E1 component: sucA. Alternatively: 2-Oxoglutarate + Enzyme N6-(lipoyl)lysine <=> [Dihydrolipoyllysine-residue succinyltransferase] S-succinyldihydrolipoyllysine + CO2 (R01700, EC 1.2.4.2). Catalysed by 2-oxoglutarate dehydrogenase E1 component: sucA.
Step 2: [Dihydrolipoyllysine-residue succinyltransferase] S-succinyldihydrolipoyllysine <=> Succinyl-CoA + Enzyme N6-(dihydrolipoyl)lysine. Succinyl-CoA + Enzyme N6-(dihydrolipoyl)lysine <=> CoA + [Dihydrolipoyllysine-residue succinyltransferase] S-succinyldihydrolipoyllysine (R02570, EC 2.3.1.61). Catalysed by 2-oxoglutarate dehydrogenase E2 component (dihydrolipoamide succinyltransferase): odhB (GUC46_16300).
Step 3: Enzyme N6-(dihydrolipoyl)lysine <=> Enzyme N6-(lipoyl)lysine. Enzyme N6-(dihydrolipoyl)lysine + NAD+ <=> Enzyme N6-(lipoyl)lysine + NADH + H+ (R07618, EC 1.8.1.4). Catalysed by dihydrolipoyl dehydrogenase: lpdA (GUC46_19700).
Step 4: Succinyl-CoA <=> Succinate. ATP + Succinate + CoA <=> ADP + Orthophosphate + Succinyl-CoA (R00405, EC 6.2.1.5). Catalysed by succinyl-CoA synthetase alpha subunit: sucD (GUC46_16290); succinyl-CoA synthetase beta subunit: sucC (GUC46_16295).
Step 5: Succinate <=> Fumarate. Quinone + Succinate <=> Hydroquinone + Fumarate (R02164, EC 1.3.5.1). Catalysed by succinate dehydrogenase flavoprotein subunit: sdhA (GUC46_16315); succinate dehydrogenase iron-sulfur subunit: sdhB (GUC46_16310); succinate dehydrogenase cytochrome b subunit: sdhC (GUC46_16325); succinate dehydrogenase membrane anchor subunit: sdhD (GUC46_16320); succinate dehydrogenase flavoprotein subunit: frdA (GUC46_21605); succinate dehydrogenase subunit C: frdC (GUC46_21615); succinate dehydrogenase subunit D: frdD (GUC46_21620).
Step 6: Fumarate <=> (S)-Malate. (S)-Malate <=> Fumarate + H2O (R01082, EC 4.2.1.2). Catalysed by fumarate hydratase D: fumD (GUC46_12945); fumarate hydratase, class II: fumC (GUC46_12420).
Step 7: (S)-Malate => Oxaloacetate. (S)-Malate + NAD+ <=> Oxaloacetate + NADH + H+ (R00342, EC 1.1.1.37). Catalysed by malate dehydrogenase: mdh (GUC46_02335). Alternatively: (S)-Malate + Quinone <=> Oxaloacetate + Hydroquinone (R00361, EC 1.1.5.4). Catalysed by malate dehydrogenase (quinone): mqo (GUC46_07855).

Pyruvate oxidation, pyruvate => acetyl-CoA (module M00307, complete in this genome):
Step 1: Pyruvate + Thiamin diphosphate => 2-(alpha-Hydroxyethyl)thiamine diphosphate. Pyruvate + Thiamin diphosphate <=> 2-(alpha-Hydroxyethyl)thiamine diphosphate + CO2 (R00014, EC 1.2.4.1). Catalysed by pyruvate dehydrogenase E1 component: aceE (GUC46_19710).
Step 2: 2-(alpha-Hydroxyethyl)thiamine diphosphate + Enzyme N6-(lipoyl)lysine <=> [Dihydrolipoyllysine-residue acetyltransferase] S-acetyldihydrolipoyllysine + Thiamin diphosphate (R03270, EC 1.2.4.1). Catalysed by pyruvate dehydrogenase E1 component: aceE.
Step 3: [Dihydrolipoyllysine-residue acetyltransferase] S-acetyldihydrolipoyllysine <=> Acetyl-CoA + Enzyme N6-(dihydrolipoyl)lysine. Acetyl-CoA + Enzyme N6-(dihydrolipoyl)lysine <=> CoA + [Dihydrolipoyllysine-residue acetyltransferase] S-acetyldihydrolipoyllysine (R02569, EC 2.3.1.12). Catalysed by pyruvate dehydrogenase E2 component (dihydrolipoyllysine-residue acetyltransferase): aceF (GUC46_19705).
- Alternative to steps 1-3: Pyruvate => Acetyl-CoA. Pyruvate + CoA + NAD+ <=> Acetyl-CoA + CO2 + NADH + H+ (R00209, EC 1.2.1.104). Catalysed by pyruvate dehydrogenase E1 component: aceE; dihydrolipoyl dehydrogenase: lpdA; pyruvate dehydrogenase E2 component (dihydrolipoyllysine-residue acetyltransferase): aceF. Alternatively: 2 Reduced ferredoxin + Acetyl-CoA + CO2 + 2 H+ <=> 2 Oxidized ferredoxin + Pyruvate + CoA (R01196, EC 1.2.7.1). Catalysed by pyruvate-ferredoxin/flavodoxin oxidoreductase: nifJ (GUC46_11305). Alternatively: Pyruvate + CoA + Oxidized flavodoxin <=> Acetyl-CoA + CO2 + Reduced flavodoxin (R10866, EC 1.2.8.1). Catalysed by pyruvate-ferredoxin/flavodoxin oxidoreductase: nifJ.
Step 4: Enzyme N6-(dihydrolipoyl)lysine <=> Enzyme N6-(lipoyl)lysine. Reaction R07618 (lpdA), as in step 3 of module M00011.

Citrate cycle, first carbon oxidation, oxaloacetate => 2-oxoglutarate (module M00010, complete in this genome):
Step 1: Oxaloacetate + Acetyl-CoA <=> Citrate. Citrate + CoA <=> Acetyl-CoA + H2O + Oxaloacetate (R00351, EC 2.3.3.5). Catalysed by 2-methylcitrate synthase: prpC (GUC46_18200).
Step 2: Citrate <=> Isocitrate. Citrate <=> cis-Aconitate + H2O (R01325, EC 4.2.1.3). Catalysed by aconitate hydratase 2 / 2-methylisocitrate dehydratase: acnB (GUC46_19680); aconitate hydratase A / 2-methylisocitrate dehydratase: acnA (GUC46_10960). Then: Isocitrate <=> cis-Aconitate + H2O (R01900, EC 4.2.1.3). Catalysed by aconitate hydratase 2 / 2-methylisocitrate dehydratase: acnB; aconitate hydratase A / 2-methylisocitrate dehydratase: acnA. Alternatively: Citrate <=> Isocitrate (R01324, EC 4.2.1.3). Catalysed by aconitate hydratase 2 / 2-methylisocitrate dehydratase: acnB; aconitate hydratase A / 2-methylisocitrate dehydratase: acnA.
Step 3: Isocitrate => 2-Oxoglutarate. Reaction R01899 then R00268 or R00267 or R00709.

Further reactions:
- Oxaloacetate => Phosphoenolpyruvate. ATP + Oxaloacetate <=> ADP + Phosphoenolpyruvate + CO2 (R00341, EC 4.1.1.49). Catalysed by phosphoenolpyruvate carboxykinase (ATP): pckA (GUC46_01570).

Modules complete in this genome:
- Citrate cycle, first carbon oxidation, oxaloacetate => 2-oxoglutarate (M00010)
- Citrate cycle, second carbon oxidation, 2-oxoglutarate => oxaloacetate (M00011)
- Gluconeogenesis, oxaloacetate => fructose-6P (M00003)
- Pyruvate oxidation, pyruvate => acetyl-CoA (M00307)
- Methylcitrate cycle (M00982)
